Pyrimidine metabolism in an organism or community that the file does not name
Subsystem of SRR9206235.asm1 (Gibbons-Lab/2021_microbiome_course_data), a genome-scale metabolic model of an organism or community that the file does not name. It holds 20 reactions and 8 genes.
The model file names no subsystems; reactions are grouped by the subsystem or pathway that their identifiers have in BiGG, VMH, KEGG or MetaCyc, so a group may be only a fragment of its pathway.

1. DATP:cytidine 5'-phosphotransferase, EC 2.7.1.48
   Cytidine + DATP => CMP + DADP + H+  (cytosol)
   Genes: k141_5_19

2. DATP:uridine 5'-phosphotransferase, EC 2.7.1.48
   DATP + Uridine => DADP + H+ + UMP  (cytosol)
   Genes: k141_5_19

3. DCMP deaminase, EC 3.5.4.12
   DCMP + H2O + H+ => DUMP + Ammonium  (cytosol)
   Genes: k141_73_5 or k141_88_287

4. DGTP:cytidine 5'-phosphotransferase, EC 2.7.1.48
   Cytidine + DGTP => CMP + DGDP + H+  (cytosol)
   Genes: k141_5_19

5. DGTP:uridine 5'-phosphotransferase, EC 2.7.1.48
   DGTP + Uridine => DGDP + H+ + UMP  (cytosol)
   Genes: k141_5_19

6. Dihydropyrimidinase, EC 3.5.2.2
   5,6-dihydrouracil + H2O => N-Carbamoyl-beta-alanine + H+  (cytosol)
   Genes: k141_76_67

7. Beta-ureidopropionase, EC 3.5.1.6
   N-Carbamoyl-beta-alanine + H2O + 2 H+ => Beta-Alanine + CO2 + Ammonium  (cytosol)
   Genes: k141_32_94

8. DTTP:cytidine 5'-phosphotransferase, EC 2.7.1.48
   Cytidine + DTTP => CMP + DTDP + H+  (cytosol)
   Genes: k141_5_19

9. DTTP:uridine 5'-phosphotransferase, EC 2.7.1.48
   DTTP + Uridine => DTDP + H+ + UMP  (cytosol)
   Genes: k141_5_19

10. RNTR3_2
   CTP + Reduced FMN => DCTP + FMN C17H19N4O9P + H2O  (cytosol)
   Genes: k141_84_243

11. DCTP:cytidine 5'-phosphotransferase, EC 2.7.1.48
   Cytidine + DCTP => CMP + DCDP + H+  (cytosol)
   Genes: k141_5_19

12. DCTP:uridine 5'-phosphotransferase, EC 2.7.1.48
   DCTP + Uridine => DCDP + H+ + UMP  (cytosol)
   Genes: k141_5_19

13. RNTR4_2
   Reduced FMN + UTP => DUTP + FMN C17H19N4O9P + H2O  (cytosol)
   Genes: k141_84_243

14. DUTP:cytidine 5'-phosphotransferase, EC 2.7.1.48
   Cytidine + DUTP <=> CMP + DUDP + H+  (cytosol)
   Genes: k141_5_19

15. DUTP:uridine 5'-phosphotransferase, EC 2.7.1.48
   DUTP + Uridine => DUDP + H+ + UMP  (cytosol)
   Genes: k141_5_19

16. UTP:cytidine 5'-phosphotransferase, EC 2.7.1.48
   Cytidine + UTP => CMP + H+ + UDP  (cytosol)
   Genes: k141_5_19

17. UTP:uridine 5'-phosphotransferase, EC 2.7.1.48
   Uridine + UTP => H+ + UDP + UMP  (cytosol)
   Genes: k141_5_19

18. ITP:cytidine 5'-phosphotransferase, EC 2.7.1.48
   Cytidine + ITP => CMP + H+ + IDP  (cytosol)
   Genes: k141_5_19 or k141_76_133

19. Pyruvate kinase(5), EC 2.7.1.40
   H+ + IDP + Phosphoenolpyruvate => ITP + Pyruvate  (cytosol)
   Genes: k141_47_36

20. Uridine kinase (ITP:Uridine), EC 2.7.1.48
   ITP + Uridine => H+ + IDP + UMP  (cytosol)
   Genes: k141_5_19 or k141_76_133

Genes: k141_32_94, k141_5_19, k141_73_5, k141_88_287, k141_76_67, k141_76_133, k141_47_36, k141_84_243